Glycine and Serine Metabolism in Hungatella hathewayi DSM 13479
Subsystem of EMBL GEMs Hungatella hathewayi DSM 13479, a genome-scale metabolic model of Hungatella hathewayi DSM 13479. It holds 9 reactions and 11 genes.
The model file names no subsystems; reactions are grouped by the subsystem or pathway that their identifiers have in BiGG, VMH, KEGG or MetaCyc, so a group may be only a fragment of its pathway.

1. D-serine dehydrogenase (DSERDHr)
   NADP+ + D-Serine ⇌ 2-Aminomalonate semialdehyde + H+ + NADPH  (cytosol)

2. L-serine dehydrogenase (LSERDHr), EC 1.1.1.276
   NADP+ + L-Serine ⇌ 2-Aminomalonate semialdehyde + H+ + NADPH  (cytosol)
   Genes: NQ487_RS17780

3. Glycerate kinase (GLYCK2), EC 2.7.1.31
   ATP + (R)-Glycerate → D-Glycerate 2-phosphate + ADP + H+  (cytosol)
   Genes: NQ487_RS00585

4. Phosphoglycerate dehydrogenase (PGCD), EC 1.1.1.95
   3-Phospho-D-glycerate + NAD+ → 3-Phosphohydroxypyruvate + H+ + NADH  (cytosol)
   Genes: NQ487_RS26080 or NQ487_RS21760

5. Phosphoserine transaminase (PSERT), EC 2.6.1.52
   3-Phosphohydroxypyruvate + L-Glutamate → 2-Oxoglutarate + O-Phospho-L-serine  (cytosol)
   Genes: serC

6. Phosphoserine phosphatase (L-serine) (PSP_L), EC 3.1.3.3
   H2O + O-Phospho-L-serine → Phosphate + L-Serine  (cytosol)
   Genes: WP_006772587.1

7. Glycine hydroxymethyltransferase, reversible (GHMT2r), EC 2.1.2.1
   L-Serine + 5,6,7,8-Tetrahydrofolate ⇌ Glycine + H2O + 5,10-Methylenetetrahydrofolate  (cytosol)
   Genes: glyA

8. L-serine deaminase (SERD_L), EC 4.3.1.19
   L-Serine → Ammonium + Pyruvate  (cytosol)
   Genes: WP_006775636.1 or (sdaAB and WP_039891724.1)

9. L-threonine dehydrogenase (THRD), EC 1.1.1.103
   NAD+ + L-Threonine → L-2-Amino-3-oxobutanoate + H+ + NADH  (cytosol)
   Genes: tdh